crotonyl-CoA/ethylmalonyl-CoA/hydroxybutyryl-CoA cycle (engineered) in an organism or community that the file does not name
Subsystem of Mada106 (Talon-Jost/SynCom), a genome-scale metabolic model of an organism or community that the file does not name. It holds 11 reactions and 8 genes.

1. (3S)-3-carboxy-3-hydroxypropanoyl-CoA glyoxylate-lyase (acetyl-CoA-forming), EC 4.1.3.24
   Malyl-CoA <-> Glyoxalate + Acetyl-CoA  (cytosol)
   Genes: gnl_DSMZ_unitig_0_quiver_consensus_687072_688127

2. L-erythro-3-Methylmalyl-CoA glyoxylate-lyase (propanoyl-CoA-forming), EC 4.1.3.24
   H+ + Glyoxalate + Propionyl-CoA <-> L-erythro-3-Methylmalyl-CoA  (cytosol)
   Genes: gnl_DSMZ_unitig_0_quiver_consensus_687072_688127

3. rxn03440, EC 4.2.1.148
   L-erythro-3-Methylmalyl-CoA <-> H2O + Mesaconyl-CoA  (cytosol)
   Genes: gnl_DSMZ_unitig_0_quiver_consensus_698274_697234

4. (R)-Methylmalonyl-CoA CoA-carbonylmutase, EC 5.4.99.2
   L-methylmalonyl-CoA <-> Succinyl-CoA  (cytosol)
   Genes: gnl_DSMZ_unitig_0_quiver_consensus_565226_567007 and (gnl_DSMZ_unitig_0_quiver_consensus_567052_569223 or gnl_DSMZ_unitig_0_quiver_consensus_844234_846168)

5. Methylmalonyl-CoA epimerase, EC 5.1.99.1
   L-methylmalonyl-CoA <-> D-methylmalonyl-CoA  (cytosol)

6. acyl-CoA oxidase (octadecanoyl-CoA), peroxisomal, EC 1.3.3.6
   H+ + O2 + strcoa -> H2O2 + (2E)-Octadecenoyl-CoA  (cytosol)
   Genes: gnl_DSMZ_unitig_0_quiver_consensus_1452442_1450574 or gnl_DSMZ_unitig_0_quiver_consensus_2608946_2607795

7. acyl-CoA oxidase (hexadecanoyl-CoA), peroxisomal, EC 1.3.3.6
   O2 + Palmitoyl-CoA -> H2O2 + (2E)-Hexadecenoyl-CoA  (cytosol)
   Genes: gnl_DSMZ_unitig_0_quiver_consensus_1452442_1450574 or gnl_DSMZ_unitig_0_quiver_consensus_2608946_2607795

8. acyl-CoA oxidase, EC 1.3.3.6
   O2 + Myristoyl-CoA -> H2O2 + (2E)-Tetradecenoyl-CoA  (cytosol)
   Genes: gnl_DSMZ_unitig_0_quiver_consensus_1452442_1450574 or gnl_DSMZ_unitig_0_quiver_consensus_2608946_2607795

9. acyl-CoA oxidase (dodecanoyl-CoA), peroxisomal, EC 1.3.3.6
   O2 + Lauroyl-CoA -> H2O2 + (2E)-Dodecenoyl-CoA  (cytosol)
   Genes: gnl_DSMZ_unitig_0_quiver_consensus_1452442_1450574 or gnl_DSMZ_unitig_0_quiver_consensus_2608946_2607795

10. acyl-CoA oxidase (decanoyl-CoA), peroxisomal, EC 1.3.3.6
   O2 + Decanoyl-CoA -> H2O2 + (2E)-Decenoyl-CoA  (cytosol)
   Genes: gnl_DSMZ_unitig_0_quiver_consensus_1452442_1450574 or gnl_DSMZ_unitig_0_quiver_consensus_2608946_2607795

11. ethylmalonyl-CoA:NADP+ oxidoreductase (decarboxylating), EC 1.3.1.85
   5 H+ + CO2 + NADPH + Crotonyl-CoA -> NADP + Ethylmalonyl-CoA  (cytosol)
   Genes: gnl_DSMZ_unitig_0_quiver_consensus_854786_853641